One subsystem of Fischerella-sp-NIES-3754 (paromita98/RECONSTRUCTION-OF-GENOME-SCALE-METABOLIC-MODEL), a genome-scale metabolic model of an organism or community that the file does not name: 6 reactions.

1. 4-Coumarate:CoA ligase (AMP-forming), EC 6.2.1.12
   ATP + CoA + 4-Coumarate -> PPi + H+ + AMP + 4-Coumaroyl-CoA  (cytosol)

2. Caffeate:CoA ligase (AMP-forming), EC 6.2.1.12
   ATP + CoA + Caffeate -> PPi + H+ + AMP + Caffeoyl-CoA  (cytosol)

3. Ferulate:CoA ligase (AMP-forming), EC 6.2.1.12
   ATP + CoA + Ferulate -> PPi + H+ + AMP + Feruloyl-CoA  (cytosol)

4. Sinapate:CoA ligase (AMP-forming), EC 6.2.1.12
   ATP + CoA + Sinapate -> PPi + H+ + AMP + Sinapoyl-CoA  (cytosol)

5. trans-Cinnamate:CoA ligase (AMP-forming), EC 6.2.1.12
   ATP + CoA + (E)-Cinnamate -> PPi + H+ + AMP + Cinnamoyl-CoA  (cytosol)

6. 4-coumarate:CoA ligase (AMP-forming), EC 6.2.1.12
   ATP + CoA + 5-Hydroxyferulate -> PPi + AMP + 5-Hydroxyferuloyl-CoA  (cytosol)

Subsystem: phenylpropanoid biosynthesis